Biosynthesis of antibiotics in an organism or community that the file does not name (part 1 of 2)
Subsystem of Lu2021-Genome scale metabolic models for yeast species of clade Pichiaceae (rpazuki/Organisms-Of-Interest), a genome-scale metabolic model of an organism or community that the file does not name. It holds 274 reactions and 167 genes.

- D-erythrose 4-phosphate + H2O + phosphoenolpyruvate => 7-phospho-2-dehydro-3-deoxy-D-arabino-heptonic acid + phosphate in the mitochondrion. 2-deoxy-D-arabino-heptulosonate 7-phosphate synthetase (EC 2.5.1.54), encoded by YDR035W [Komagataella_pastoris@Seq_341] or YBR249C [Komagataella_pastoris@Seq_4107].
- (2S)-2-isopropyl-3-oxosuccinate + H+ => 4-methyl-2-oxopentanoate + CO2 in the cytoplasm. 2-oxo-4-methyl-3-carboxypentanoate decarboxylation (EC 2.6.1.42), encoded by YHR208W [Komagataella_pastoris@Seq_238].
- 4-methyl-2-oxopentanoate + H+ => 3-methylbutanal + CO2 in the cytoplasm. 4-methyl-2-oxopentanoate decarboxylase (EC 4.1.1.-), encoded by YDL080C [Komagataella_pastoris@Seq_2436]. PMID 12902239.
- 3-methylbutanal + H+ + NADH => isoamylol + NAD in the cytoplasm. aldehyde dehydrogenase (isoamyl alcohol, NAD) (EC 1.1.1.-, 1.1.1.1, 1.1.1.284), encoded by YMR083W [Komagataella_pastoris@Seq_1325] or YDL168W [Komagataella_pastoris@Seq_2258]. PMID 12702265.
- 3-methylbutanal + H+ + NADPH => isoamylol + NADP(+) in the cytoplasm. aldehyde dehydrogenase (isoamyl alcohol, NADP) (EC 1.1.1.2), encoded by YCR105W [Komagataella_pastoris@Seq_2162] or YCR105W [Komagataella_pastoris@Seq_2218] or YCR105W [Komagataella_pastoris@Seq_883]. PMID 11742541, 12423374.
- acetaldehyde + H2O + NADP(+) => acetate + 2 H+ + NADPH in the cytoplasm. aldehyde dehydrogenase (acetaldehyde, NADP) (EC 1.2.1.4), encoded by YER073W [Komagataella_pastoris@Seq_1070] or YER073W [Komagataella_pastoris@Seq_2821] or YER073W [Komagataella_pastoris@Seq_3390]. PMID 15256563.
- acetate + ATP + CoA => acetyl-CoA + AMP + diphosphate in the cytoplasm. acetyl-CoA synthetase (EC 6.2.1.1), encoded by YAL054C [Komagataella_pastoris@Seq_1803] or YAL054C [Komagataella_pastoris@Seq_3568]. PMID 8910545.
- 2 acetyl-CoA <=> acetoacetyl-CoA + CoA in the cytoplasm. acetyl-CoA C-acetyltransferase (EC 2.3.1.9), encoded by YPL028W [Komagataella_pastoris@Seq_1569].
- acetoacetyl-CoA + acetyl-CoA + H2O => 3-hydroxy-3-methylglutaryl-CoA + CoA + H+ in the cytoplasm. hydroxymethylglutaryl CoA synthase (EC 2.3.3.10), encoded by YML126C [Komagataella_pastoris@Seq_2117].
- 3-hydroxy-3-methylglutaryl-CoA + 2 H+ + 2 NADPH => (R)-mevalonate + CoA + 2 NADP(+) in the cytoplasm. hydroxymethylglutaryl CoA reductase (EC 1.1.1.34), encoded by YML075C [Komagataella_pastoris@Seq_4036].
- (R)-mevalonate + ATP => (R)-5-phosphomevalonic acid + ADP + H+ in the cytoplasm. mevalonate kinase (atp) (EC 2.7.1.36), encoded by YMR208W [Komagataella_pastoris@Seq_3827].
- (R)-5-phosphomevalonic acid + ATP => (R)-5-diphosphomevalonic acid + ADP in the cytoplasm. phosphomevalonate kinase (EC 2.7.4.2), encoded by YMR220W [Komagataella_pastoris@Seq_3137].
- (R)-5-diphosphomevalonic acid + ATP => ADP + CO2 + isopentenyl diphosphate + phosphate in the cytoplasm. mevalonate pyrophoshate decarboxylase (EC 4.1.1.33), encoded by YNR043W [Komagataella_pastoris@Seq_3885].
- isopentenyl diphosphate + prenyl diphosphate(3-) => diphosphate + geranyl diphosphate in the cytoplasm. dimethylallyltranstransferase (EC 2.5.1.1, 2.5.1.10), encoded by YJL167W [Komagataella_pastoris@Seq_2611].
- geranyl diphosphate + isopentenyl diphosphate => farnesyl diphosphate + diphosphate in the cytoplasm. geranyltranstransferase (EC 2.5.1.1, 2.5.1.10), encoded by YJL167W [Komagataella_pastoris@Seq_2611].
- farnesyl diphosphate + isopentenyl diphosphate => geranylgeranyl diphosphate + diphosphate in the cytoplasm. farnesyltranstransferase (EC 2.5.1.-, 2.5.1.1, 2.5.1.10, 2.5.1.29), encoded by YPL069C [Komagataella_pastoris@Seq_980]. PMID 7665600.
- 2 farnesyl diphosphate + H+ + NADPH => 2 diphosphate + NADP(+) + squalene in the cytoplasm. squalene synthase (EC 2.5.1.21), encoded by YHR190W [Komagataella_pastoris@Seq_2890].
- H2O + indol-3-ylacetaldehyde + NADP(+) => 2 H+ + indole-3-acetate + NADPH in the cytoplasm. aldehyde dehydrogenase (indole-3-acetaldehyde, NADP) (EC 1.2.1.4), encoded by YER073W [Komagataella_pastoris@Seq_1070] or YER073W [Komagataella_pastoris@Seq_2821] or YER073W [Komagataella_pastoris@Seq_3390].
- NADP(+) + zymosterol intermediate 1c => CO2 + H+ + NADPH + zymosterol intermediate 2 in the cytoplasm. C-3 sterol dehydrogenase (EC 1.1.1.170), encoded by YGL001C [Komagataella_pastoris@Seq_1884]. PMID 22194828.
- H+ + NADPH + zymosterol intermediate 2 => NADP(+) + zymosterol in the cytoplasm. C-3 sterol keto reductase (zymosterol) (EC 1.1.1.270), encoded by YLR100W [Komagataella_pastoris@Seq_400].
- D-glucose 6-phosphate + NADP(+) => 6-O-phosphono-D-glucono-1,5-lactone + H+ + NADPH in the cytoplasm. glucose 6-phosphate dehydrogenase (EC 1.1.1.49), encoded by YNL241C [Komagataella_pastoris@Seq_4321]. PMID 2269430.
- 6-O-phosphono-D-glucono-1,5-lactone + H2O => 6-phospho-D-gluconate + H+ in the cytoplasm. 6-phosphogluconolactonase (EC 3.1.1.31), encoded by YGR248W [Komagataella_pastoris@Seq_4792]. PMID 14454532.
- 6-phospho-D-gluconate + NADP(+) => CO2 + D-ribulose 5-phosphate + NADPH in the cytoplasm. phosphogluconate dehydrogenase (EC 1.1.1.44), encoded by YGR256W [Komagataella_pastoris@Seq_3804]. PMID 24626.
- D-ribulose 5-phosphate <=> ribose-5-phosphate in the cytoplasm. ribose-5-phosphate isomerase (EC 5.3.1.6), encoded by YOR095C [Komagataella_pastoris@Seq_1520]. PMID 9763699.
- alpha-D-ribose 1-phosphate(2-) <=> ribose-5-phosphate in the cytoplasm. phosphopentomutase (EC 5.4.2.2, 5.4.2.7), encoded by YKL127W [Komagataella_pastoris@Seq_3299] or YMR278W [Komagataella_pastoris@Seq_4194].
- ATP + ribose-5-phosphate => AMP + H+ + PRPP in the cytoplasm. phosphoribosylpyrophosphate synthetase (EC 2.7.6.1), encoded by (YKL181W [Komagataella_pastoris@Seq_3589] and YBL068W [Komagataella_pastoris@Seq_259]) or (YKL181W [Komagataella_pastoris@Seq_3589] and YHL011C [Komagataella_pastoris@Seq_3206]) or (YBL068W [Komagataella_pastoris@Seq_259] and YOL061W [Komagataella_pastoris@Seq_2624]). PMID 10212224.
- anthranilate + PRPP => diphosphate + N-(5-phospho-beta-D-ribosyl)anthranilate in the cytoplasm. anthranilate phosphoribosyltransferase (EC 2.4.2.18), encoded by YDR354W [Komagataella_pastoris@Seq_95].
- N-(5-phospho-beta-D-ribosyl)anthranilate => 1-(2-carboxyphenylamino)-1-deoxy-D-ribulose 5-phosphate in the cytoplasm. phosphoribosylanthranilate isomerase (EC 5.3.1.24), encoded by YDR007W [Komagataella_pastoris@Seq_568]. PMID 348687.
- 1-(2-carboxyphenylamino)-1-deoxy-D-ribulose 5-phosphate + H+ => 1-C-(indol-3-yl)glycerol 3-phosphate + CO2 + H2O in the cytoplasm. indole-3-glycerol-phosphate synthase (EC 4.1.1.48, 4.1.3.27), encoded by YKL211C [Komagataella_pastoris@Seq_1479]. PMID 6323449.
- 1-C-(indol-3-yl)glycerol 3-phosphate + L-serine => glyceraldehyde 3-phosphate + H2O + L-tryptophan in the cytoplasm. tryptophan synthase (indoleglycerol phosphate) (EC 4.2.1.20), encoded by YGL026C [Komagataella_pastoris@Seq_367]. PMID 6342605.
- D-fructose 1,6-bisphosphate <=> dihydroxyacetone phosphate + glyceraldehyde 3-phosphate in the cytoplasm. fructose-bisphosphate aldolase (EC 4.1.2.13), encoded by YKL060C [Komagataella_pastoris@Seq_305] or YKL060C [Komagataella_pastoris@Seq_3284]. PMID 8435847.
- D-fructose 1-phosphate <=> D-glyceraldehyde + dihydroxyacetone phosphate in the cytoplasm. D-fructose 1-phosphate D-glyceraldehyde-3-phosphate-lyase (EC 4.1.2.13), encoded by YKL060C [Komagataella_pastoris@Seq_305] or YKL060C [Komagataella_pastoris@Seq_3284].
- sedoheptulose 1,7-bisphosphate <=> D-erythrose 4-phosphate + dihydroxyacetone phosphate in the cytoplasm. sedoheptulose 1,7-bisphosphate D-glyceraldehyde-3-phosphate-lyase (EC 4.1.2.13), encoded by YKL060C [Komagataella_pastoris@Seq_305] or YKL060C [Komagataella_pastoris@Seq_3284].
- D-erythrose 4-phosphate + H2O + phosphoenolpyruvate => 7-phospho-2-dehydro-3-deoxy-D-arabino-heptonic acid + phosphate in the cytoplasm. 3-deoxy-D-arabino-heptulosonate 7-phosphate synthetase (EC 2.5.1.54), encoded by YBR249C [Komagataella_pastoris@Seq_4107] or YDR035W [Komagataella_pastoris@Seq_341]. PMID 2880280.
- 7-phospho-2-dehydro-3-deoxy-D-arabino-heptonic acid => 3-dehydroquinate + phosphate in the cytoplasm. 3-dehydroquinate synthase (EC 1.1.1.25, 2.5.1.19, 2.7.1.71, 4.2.1.10, 4.2.3.4), encoded by YDR127W [Komagataella_pastoris@Seq_376]. PMID 6355828.
- 3-dehydroquinate => 3-dehydroshikimate + H2O in the cytoplasm. 3-dehydroquinate dehydratase (EC 1.1.1.25, 2.5.1.19, 2.7.1.71, 4.2.1.10, 4.2.3.4), encoded by YDR127W [Komagataella_pastoris@Seq_376].
- 3-dehydroshikimate + H+ + NADPH => NADP(+) + shikimate in the cytoplasm. shikimate dehydrogenase (EC 1.1.1.25, 2.5.1.19, 2.7.1.71, 4.2.1.10, 4.2.3.4), encoded by YDR127W [Komagataella_pastoris@Seq_376]. PMID 6355828.
- isocitrate + NADP(+) => 2-oxoglutarate + CO2 + NADPH in the cytoplasm. isocitrate dehydrogenase (NADP) (EC 1.1.1.42), encoded by YDL066W [Komagataella_pastoris@Seq_2674] or YDL066W [Komagataella_pastoris@Seq_3882]. PMID 9175438.
- 2-oxoadipic acid + L-glutamate <=> 2-oxoglutarate + L-2-aminoadipate in the cytoplasm. 2-aminoadipate transaminase (EC 2.6.1.39, 2.6.1.57, 2.6.1.7), encoded by YER152C [Komagataella_pastoris@Seq_327] or YGL202W [Komagataella_pastoris@Seq_839] or YJL060W [Komagataella_pastoris@Seq_179]. PMID 10714900, 19342587.
- 2-oxoglutarate + L-aspartate <=> L-glutamate + oxaloacetate in the cytoplasm. aspartate transaminase (EC 2.6.1.1), encoded by YLR027C [Komagataella_pastoris@Seq_2398] or YKL106W [Komagataella_pastoris@Seq_120]. PMID 1859361.
- ATP + L-glutamate => ADP + L-gamma-glutamyl phosphate in the cytoplasm. glutamate 5-kinase (EC 2.7.2.11), encoded by YDR300C [Komagataella_pastoris@Seq_3306].
- H+ + L-gamma-glutamyl phosphate + NADPH => L-glutamic 5-semialdehyde + NADP(+) + phosphate in the cytoplasm. glutamate-5-semialdehyde dehydrogenase (EC 1.2.1.41), encoded by YOR323C [Komagataella_pastoris@Seq_720].
- NADP(+) + prephenate => 3-(4-hydroxyphenyl)pyruvate + CO2 + NADPH in the cytoplasm. prephenate dehydrogenase (NADP) (EC 1.3.1.13), encoded by YBR166C [Komagataella_pastoris@Seq_1636]. PMID 2697638.
- 3-(4-hydroxyphenyl)pyruvate + L-glutamate <=> 2-oxoglutarate + L-tyrosine in the cytoplasm. tyrosine transaminase (EC 2.6.1.39, 2.6.1.57), encoded by YGL202W [Komagataella_pastoris@Seq_839]. PMID 9491082, 9491083.
- 2-oxoglutarate + H+ + L-glutamine + NADH => 2 L-glutamate + NAD in the cytoplasm. glutamate synthase (NADH2) (EC 1.4.1.14), encoded by YDL171C [Komagataella_pastoris@Seq_2501]. PMID 9657994.
- 3-(imidazol-4-yl)-2-oxopropyl dihydrogen phosphate + L-glutamate => 2-oxoglutarate + L-histidinol phosphate in the cytoplasm. histidinol-phosphate transaminase (EC 2.6.1.9), encoded by YIL116W [Komagataella_pastoris@Seq_3527].
- 2-oxoglutarate + L-isoleucine <=> (S)-3-methyl-2-oxopentanoate + L-glutamate in the cytoplasm. isoleucine transaminase (EC 2.6.1.42), encoded by YHR208W [Komagataella_pastoris@Seq_238]. PMID 8798704.
- (S)-3-methyl-2-oxopentanoate + H+ => 2-methylbutanal + CO2 in the cytoplasm. 3-methyl-2-oxopentanoate decarboxylase (EC 4.1.1.-, 4.1.1.1, 4.1.1.43, 4.1.1.74), encoded by YDL080C [Komagataella_pastoris@Seq_2436]. PMID 12902239.
- 2-methylbutanal + H+ + NADH => 2-methylbutanol + NAD in the cytoplasm. aldehyde dehydrogenase (2-methylbutanol, NAD) (EC 1.1.1.-, 1.1.1.1, 1.1.1.284), encoded by YMR083W [Komagataella_pastoris@Seq_1325] or YDL168W [Komagataella_pastoris@Seq_2258]. PMID 12702265.
- 2-methylbutanal + H+ + NADPH => 2-methylbutanol + NADP(+) in the cytoplasm. aldehyde dehydrogenase (2-methylbutanol, NADP) (EC 1.1.1.-, 1.1.1.2), encoded by YCR105W [Komagataella_pastoris@Seq_2162] or YCR105W [Komagataella_pastoris@Seq_2218] or YOR120W [Komagataella_pastoris@Seq_604] or YCR105W [Komagataella_pastoris@Seq_883]. PMID 12210903, 12423374.
- 2-oxoglutarate + L-leucine <=> 4-methyl-2-oxopentanoate + L-glutamate in the cytoplasm. leucine transaminase (EC 2.6.1.42), encoded by YHR208W [Komagataella_pastoris@Seq_238]. PMID 9748245.
- 2-oxoglutarate + L-phenylalanine <=> keto-phenylpyruvate + L-glutamate in the cytoplasm. phenylalanine transaminase (EC 2.6.1.39, 2.6.1.57), encoded by YGL202W [Komagataella_pastoris@Seq_839]. PMID 9491082, 9491083.
- L-phenylalanine + pyruvate <=> keto-phenylpyruvate + L-alanine in the cytoplasm. phenylalanine transaminase (EC 2.6.1.57, 2.6.1.7), encoded by YHR137W [Komagataella_pastoris@Seq_2094]. PMID 9491082, 9491083.
- keto-phenylpyruvate + L-tryptophan => indole-3-pyruvate + L-phenylalanine in the cytoplasm. tryptophan transaminase (EC 2.6.1.57, 2.6.1.7), encoded by YHR137W [Komagataella_pastoris@Seq_2094]. PMID 9491082, 9491083.
- H+ + indole-3-pyruvate => CO2 + indol-3-ylacetaldehyde in the cytoplasm. indole-3-pyruvate decarboxylase (EC 4.1.1.-, 4.1.1.1, 4.1.1.43, 4.1.1.74), encoded by YDL080C [Komagataella_pastoris@Seq_2436]. PMID 12902239.
- H+ + indol-3-ylacetaldehyde + NADH => NAD + tryptophol in the cytoplasm. aldehyde dehydrogenase (tryptophol, NAD) (EC 1.1.1.-, 1.1.1.1, 1.1.1.284), encoded by YMR083W [Komagataella_pastoris@Seq_1325] or YDL168W [Komagataella_pastoris@Seq_2258]. PMID 12702265.
- glyoxylate + L-alanine => L-glycine + pyruvate in the cytoplasm. alanine glyoxylate aminotransferase (EC 2.6.1.44), encoded by YFL030W [Komagataella_pastoris@Seq_1860].
- L-serine + THF <=> 5,10-methylenetetrahydrofolate + H2O + L-glycine in the cytoplasm. glycine hydroxymethyltransferase (EC 2.1.2.1), encoded by YBR263W [Komagataella_pastoris@Seq_284] or YBR263W [Komagataella_pastoris@Seq_3848]. PMID 8852837.
- 5-phosphoribosylamine + ATP + L-glycine => 5-phospho-ribosyl-glycineamide + ADP + H+ + phosphate in the cytoplasm. phosphoribosylglycinamidine synthetase (EC 6.3.3.1, 6.3.4.13), encoded by YGL234W [Komagataella_pastoris@Seq_3620].
- 10-formyl-THF + 5-phospho-ribosyl-glycineamide => 5'-phosphoribosyl-N-formylglycineamide + H+ + THF in the cytoplasm. glycinamide ribotide transformylase (EC 2.1.2.2), encoded by YDR408C [Komagataella_pastoris@Seq_53].
- 5'-phosphoribosyl-N-formylglycineamide + ATP + H2O + L-glutamine => 5'-phosphoribosyl-N-formylglycineamidine + ADP + H+ + L-glutamate + phosphate in the cytoplasm. 5'-phosphoribosylformyl glycinamidine synthetase (EC 6.3.5.3), encoded by YGR061C [Komagataella_pastoris@Seq_1972].
- 5'-phosphoribosyl-N-formylglycineamidine + ATP => 5'-phosphoribosyl-5-aminoimidazole + ADP + 2 H+ + phosphate in the cytoplasm. phopshoribosylaminoimidazole synthetase (EC 6.3.3.1, 6.3.4.13), encoded by YGL234W [Komagataella_pastoris@Seq_3620].
- 3-phospho-hydroxypyruvate + L-glutamate => 2-oxoglutarate + 3-phospho-serine in the cytoplasm. phosphoserine transaminase (EC 2.6.1.52), encoded by YOR184W [Komagataella_pastoris@Seq_4415]. PMID 8017107.
- 2-oxoglutarate + erythro-4-hydroxy-L-glutamic acid => 4-hydroxy-2-oxoglutarate + L-glutamate in the cytoplasm. L-erythro-4-hydroxyglutamate:2-oxoglutarate aminotransferase (EC 2.6.1.1), encoded by YLR027C [Komagataella_pastoris@Seq_2398].
- H+ + L-allysine + L-glutamate + NADPH => H2O + L-saccharopine + NADP(+) in the cytoplasm. saccharopine dehydrogenase (NADP, L-glutamate forming) (EC 1.5.1.10), encoded by YNR050C [Komagataella_pastoris@Seq_1369]. PMID 3123231.
- H2O + L-saccharopine + NAD => 2-oxoglutarate + H+ + L-lysine + NADH in the cytoplasm. saccharopine dehydrogenase (NAD, L-lysine forming) (EC 1.5.1.7), encoded by YIR034C [Komagataella_pastoris@Seq_558]. PMID 3928261.
- 2-oxoglutarate + ornithine => L-glutamate + L-glutamic 5-semialdehyde in the cytoplasm. ornithine transaminase (EC 2.6.1.13), encoded by YLR438W [Komagataella_pastoris@Seq_3600].
- 2-oxoglutarate + L-valine <=> 3-methyl-2-oxobutanoate + L-glutamate in the cytoplasm. valine transaminase (EC 2.6.1.42), encoded by YHR208W [Komagataella_pastoris@Seq_238]. PMID 9748245.
- 3-methyl-2-oxobutanoate + H+ => CO2 + isobutyraldehyde in the cytoplasm. 3-methyl-2-oxobutanoate decarboxylase (EC 4.1.1.-, 4.1.1.1, 4.1.1.43, 4.1.1.74), encoded by YDL080C [Komagataella_pastoris@Seq_2436]. PMID 12902239.
- H+ + isobutyraldehyde + NADH => isobutanol + NAD in the cytoplasm. aldehyde dehydrogenase (isobutyl alcohol, NAD) (EC 1.1.1.-, 1.1.1.1, 1.1.1.284), encoded by YMR083W [Komagataella_pastoris@Seq_1325] or YDL168W [Komagataella_pastoris@Seq_2258]. PMID 12702265.
- H+ + isobutyraldehyde + NADPH => isobutanol + NADP(+) in the cytoplasm. aldehyde dehydrogenase (isobutyl alcohol, NADP) (EC 1.1.1.2), encoded by YCR105W [Komagataella_pastoris@Seq_2162] or YCR105W [Komagataella_pastoris@Seq_2218] or YCR105W [Komagataella_pastoris@Seq_883]. PMID 11742541, 12423374.
- 2-oxoglutarate + L-tryptophan => indole-3-pyruvate + L-glutamate in the cytoplasm. tryptophan transaminase (EC 2.6.1.39, 2.6.1.57), encoded by YGL202W [Komagataella_pastoris@Seq_839]. PMID 9491082, 9491083.
- 3-phospho-serine + H2O => L-serine + phosphate in the cytoplasm. phosphoserine phosphatase (L-serine) (EC 3.1.3.3), encoded by YGR208W [Komagataella_pastoris@Seq_2642]. PMID 1326413.
- L-homocysteine + L-serine => H2O + L-cystathionine in the cytoplasm. cystathionine beta-synthase (EC 4.2.1.22), encoded by YGR155W [Komagataella_pastoris@Seq_1188]. PMID 10766767.
- H2O + L-cystathionine => 2-oxobutanoate + ammonium + L-cysteine in the cytoplasm. cystathionine g-lyase (EC 4.4.1.1), encoded by YAL012W [Komagataella_pastoris@Seq_1163]. PMID 1577698.
- L-cysteine + O-acetyl-L-homoserine => acetate + H+ + L-cystathionine in the cytoplasm. cystathionine gamma-synthase (EC 2.5.1.48), encoded by YML082W [Komagataella_pastoris@Seq_1159]. PMID 10821189.
- L-cysteine + O-succinyl-L-homoserine <=> H+ + L-cystathionine + succinate in the cytoplasm. O-succinylhomoserine lyase (L-cysteine) (EC 4.4.1.1), encoded by YML082W [Komagataella_pastoris@Seq_1159] or YAL012W [Komagataella_pastoris@Seq_1163]. PMID 8511969.
- 10-formyl-THF + AICAR <=> phosphoribosyl-formamido-carboxamide + THF in the cytoplasm. phosphoribosylaminoimidazolecarboxamide formyltransferase (EC 2.1.2.3, 3.5.4.10), encoded by YMR120C [Komagataella_pastoris@Seq_2185].
- phosphoribosyl-formamido-carboxamide <=> H2O + IMP in the cytoplasm. inosine monophosphate cyclohydrolase (EC 2.1.2.3, 3.5.4.10), encoded by YMR120C [Komagataella_pastoris@Seq_2185].
- H+ + pyruvate => acetaldehyde + CO2 in the cytoplasm. pyruvate decarboxylase (EC 4.1.1.-, 4.1.1.1, 4.1.1.43, 4.1.1.74), encoded by YDL080C [Komagataella_pastoris@Seq_2436].
- 2 acetaldehyde => (R)-acetoin in the cytoplasm. acetaldehyde condensation (EC 4.1.1.-, 4.1.1.1, 4.1.1.43, 4.1.1.74), encoded by YDL080C [Komagataella_pastoris@Seq_2436]. PMID 12902239.
- acetaldehyde + H+ + pyruvate => (R)-acetoin + CO2 in the cytoplasm. pyruvate decarboxylase (acetoin-forming) (EC 4.1.1.-, 4.1.1.1, 4.1.1.43, 4.1.1.74), encoded by YDL080C [Komagataella_pastoris@Seq_2436]. PMID 12902239.
- acetaldehyde + H+ + NADH => ethanol + NAD in the cytoplasm. alcohol dehydrogenase, (acetaldehyde to ethanol) (EC 1.1.1.1), encoded by YMR083W [Komagataella_pastoris@Seq_1325]. PMID 12499363.
- ethanol + NAD => acetaldehyde + H+ + NADH in the cytoplasm. alcohol dehydrogenase (ethanol to acetaldehyde) (EC 1.1.1.1), encoded by YMR083W [Komagataella_pastoris@Seq_1325]. PMID 12702265.
- 3-(4-hydroxyphenyl)pyruvate + L-alanine <=> L-tyrosine + pyruvate in the cytoplasm. tyrosine transaminase (EC 2.6.1.57, 2.6.1.7), encoded by YHR137W [Komagataella_pastoris@Seq_2094]. PMID 9491082, 9491083.
- ATP + oxaloacetate => ADP + CO2 + phosphoenolpyruvate in the cytoplasm. phosphoenolpyruvate carboxykinase (EC 4.1.1.49), encoded by YKR097W [Komagataella_pastoris@Seq_3622].
- 3-phosphoshikimic acid + phosphoenolpyruvate => 5-O-(1-carboxyvinyl)-3-phosphoshikimic acid + phosphate in the cytoplasm. 3-phosphoshikimate 1-carboxyvinyltransferase (EC 1.1.1.25, 2.5.1.19, 2.7.1.71, 4.2.1.10, 4.2.3.4), encoded by YDR127W [Komagataella_pastoris@Seq_376]. PMID 6355828.
- 5-O-(1-carboxyvinyl)-3-phosphoshikimic acid => chorismate + phosphate in the cytoplasm. chorismate synthase (EC 4.2.3.5), encoded by YGL148W [Komagataella_pastoris@Seq_1768]. PMID 8971708.
- chorismate + L-glutamine => anthranilate + H+ + L-glutamate + pyruvate in the cytoplasm. anthranilate synthase (EC 4.1.3.27), encoded by YER090W [Komagataella_pastoris@Seq_745] and YKL211C [Komagataella_pastoris@Seq_1479]. PMID 8001582.
- chorismate => prephenate in the cytoplasm. chorismate mutase (EC 5.4.99.5), encoded by YPR060C [Komagataella_pastoris@Seq_867]. PMID 3027508.
- H+ + prephenate => CO2 + H2O + keto-phenylpyruvate in the cytoplasm. prephenate dehydratase (EC 4.2.1.51), encoded by YNL316C [Komagataella_pastoris@Seq_3658]. PMID 7502583.
- 2-phospho-D-glyceric acid <=> H2O + phosphoenolpyruvate in the cytoplasm. enolase (EC 4.2.1.11), encoded by YPL281C [Komagataella_pastoris@Seq_520]. PMID 7520111.
- ADP + H+ + phosphoenolpyruvate => ATP + pyruvate in the cytoplasm. pyruvate kinase (EC 2.7.1.40), encoded by YOR347C [Komagataella_pastoris@Seq_2809]. PMID 6185493.
- ATP + H+ + L-2-aminoadipate + NADPH => AMP + diphosphate + L-allysine + NADP(+) in the cytoplasm. L-aminoadipate-semialdehyde dehydrogenase (NADPH) (EC 1.2.1.31, 1.2.1.95, 2.7.8.7), encoded by YBR115C [Komagataella_pastoris@Seq_953] and YGL154C [Komagataella_pastoris@Seq_3092]. PMID 3928261.
- ATP + shikimate => 3-phosphoshikimic acid + ADP + H+ in the cytoplasm. shikimate kinase (EC 1.1.1.25, 2.5.1.19, 2.7.1.71, 4.2.1.10, 4.2.3.4), encoded by YDR127W [Komagataella_pastoris@Seq_376]. PMID 6355828.
- glyceraldehyde 3-phosphate + sedoheptulose 7-phosphate <=> D-erythrose 4-phosphate + D-fructose 6-phosphate in the cytoplasm. transaldolase (EC 2.2.1.2), encoded by YLR354C [Komagataella_pastoris@Seq_1485]. PMID 8300619.
- D-erythrose 4-phosphate + D-xylulose 5-phosphate <=> D-fructose 6-phosphate + glyceraldehyde 3-phosphate in the cytoplasm. transketolase 2 (EC 2.2.1.1), encoded by YBR117C [Komagataella_pastoris@Seq_3044] or YBR117C [Komagataella_pastoris@Seq_4416] or YBR117C [Komagataella_pastoris@Seq_846].
- D-glucose 6-phosphate <=> D-fructose 6-phosphate in the cytoplasm. glucose-6-phosphate isomerase (EC 5.3.1.9), encoded by YBR196C [Komagataella_pastoris@Seq_2027]. PMID 8435847.
- D-fructose 6-phosphate + L-glutamine => alpha-D-glucosamine 6-phosphate + L-glutamate in the cytoplasm. glutamine-fructose-6-phosphate transaminase (EC 2.6.1.16), encoded by YKL104C [Komagataella_pastoris@Seq_2533]. PMID 2656689.
- alpha-D-glucosamine 1-phosphate <=> alpha-D-glucosamine 6-phosphate in the cytoplasm. phosphoglucosamine mutase (EC 5.4.2.3), encoded by YEL058W [Komagataella_pastoris@Seq_784]. PMID 8174553.
- D-mannose 6-phosphate <=> D-fructose 6-phosphate in the cytoplasm. mannose-6-phosphate isomerase (EC 5.3.1.8), encoded by YER003C [Komagataella_pastoris@Seq_281].
- ATP + D-fructose 6-phosphate => ADP + D-fructose 1,6-bisphosphate + H+ in the cytoplasm. phosphofructokinase (EC 2.7.1.11), encoded by YGR240C [Komagataella_pastoris@Seq_1130] or YGR240C [Komagataella_pastoris@Seq_3575]. PMID 3007939.
- D-fructose 1,6-bisphosphate + H2O => D-fructose 6-phosphate + phosphate in the cytoplasm. fructose-bisphosphatase (EC 3.1.3.11), encoded by YLR377C [Komagataella_pastoris@Seq_16].
- glyceraldehyde 3-phosphate + NAD + phosphate <=> 1,3-bisphospho-D-glycerate + H+ + NADH in the cytoplasm. glyceraldehyde-3-phosphate dehydrogenase (EC 1.2.1.12), encoded by YJR009C [Komagataella_pastoris@Seq_1327]. PMID 3905788.
- 1,3-bisphospho-D-glycerate <=> 2,3-bisphospho-D-glyceric acid + H+ in the cytoplasm. diphosphoglyceromutase (EC 5.4.2.11), encoded by YKL152C [Komagataella_pastoris@Seq_2266]. PMID 6313356.
- 1,3-bisphospho-D-glycerate + ADP <=> 3-phosphonato-D-glycerate(3-) + ATP in the cytoplasm. phosphoglycerate kinase (EC 2.7.2.3), encoded by YCR012W [Komagataella_pastoris@Seq_1640]. PMID 6347186.
- 3-phosphonato-D-glycerate(3-) + NAD => 3-phospho-hydroxypyruvate + H+ + NADH in the cytoplasm. phosphoglycerate dehydrogenase (EC 1.1.1.399, 1.1.1.95), encoded by YIL074C [Komagataella_pastoris@Seq_132]. PMID 12525494.
- 3-phosphonato-D-glycerate(3-) <=> 2-phospho-D-glyceric acid in the cytoplasm. phosphoglycerate mutase (EC 5.4.2.11), encoded by YOR283W [Komagataella_pastoris@Seq_1880] or YKL152C [Komagataella_pastoris@Seq_2266]. PMID 3033435.
- D-xylulose 5-phosphate + ribose-5-phosphate <=> glyceraldehyde 3-phosphate + sedoheptulose 7-phosphate in the cytoplasm. transketolase 1 (EC 2.2.1.1), encoded by YBR117C [Komagataella_pastoris@Seq_3044] or YBR117C [Komagataella_pastoris@Seq_4416] or YBR117C [Komagataella_pastoris@Seq_846]. PMID 8268320.
- dihydroxyacetone phosphate <=> glyceraldehyde 3-phosphate in the cytoplasm. triose-phosphate isomerase (EC 5.3.1.1), encoded by YDR050C [Komagataella_pastoris@Seq_965]. PMID 6759603.
- ATP + sedoheptulose 7-phosphate => ADP + H+ + sedoheptulose 1,7-bisphosphate in the cytoplasm. phosphofructokinase (s7p) (EC 2.7.1.11), encoded by YGR240C [Komagataella_pastoris@Seq_1130] or YGR240C [Komagataella_pastoris@Seq_3575].
- sedoheptulose 1,7-bisphosphate => phosphate + sedoheptulose 7-phosphate in the cytoplasm. sedoheptulose bisphosphatase (EC 3.1.3.37), encoded by YKR043C [Komagataella_pastoris@Seq_2830]. PMID 21663798, 22672422.
- H2O + L-glutamine + PRPP => 5-phosphoribosylamine + diphosphate + L-glutamate in the cytoplasm. phosphoribosylpyrophosphate amidotransferase (EC 2.4.2.14), encoded by YMR300C [Komagataella_pastoris@Seq_4506].
- D-ribulose 5-phosphate <=> D-xylulose 5-phosphate in the cytoplasm. ribulose 5-phosphate 3-epimerase (EC 5.1.3.1), encoded by YJL121C [Komagataella_pastoris@Seq_2126]. PMID 9032985.
- S-adenosyl-L-methionine + zymosterol => fecosterol + H+ + S-adenosyl-L-homocysteine in the cytoplasm. S-adenosyl-methionine delta-24-sterol-c-methyltransferase (EC 2.1.1.41), encoded by YML008C [Komagataella_pastoris@Seq_174].
- fecosterol => episterol in the cytoplasm. C-8 sterol isomerase (EC 5.-.-.-), encoded by YMR202W [Komagataella_pastoris@Seq_1456].
- episterol + H+ + NADPH + oxygen => ergosta-5,7,24(28)-trien-3beta-ol + 2 H2O + NADP(+) in the cytoplasm. C-5 sterol desaturase (EC 1.14.19.20), encoded by YLR056W [Komagataella_pastoris@Seq_4740].
- ergosta-5,7,24(28)-trien-3beta-ol + H+ + NADPH + oxygen => ergosta-5,7,22,24(28)-tetraen-3beta-ol + 2 H2O + NADP(+) in the cytoplasm. C-22 sterol desaturase (NADP) (EC 1.14.19.41), encoded by YMR015C [Komagataella_pastoris@Seq_2743].
- isopentenyl diphosphate <=> prenyl diphosphate(3-) in the cytoplasm. isopentenyl-diphosphate D-isomerase (EC 5.3.3.2), encoded by YPL117C [Komagataella_pastoris@Seq_1735].
- (R)-mevalonate + CTP => (R)-5-phosphomevalonic acid + CDP + H+ in the cytoplasm. mevalonate kinase (ctp) (EC 2.7.1.36), encoded by YMR208W [Komagataella_pastoris@Seq_3827].
- ATP + CDP => ADP + CTP in the cytoplasm. nucleoside diphosphate kinase (EC 2.7.4.6), encoded by YKL067W [Komagataella_pastoris@Seq_1119].
- (R)-mevalonate + GTP => (R)-5-phosphomevalonic acid + GDP + H+ in the cytoplasm. mevalonate kinase (gtp) (EC 2.7.1.36), encoded by YMR208W [Komagataella_pastoris@Seq_3827].
- (R)-mevalonate + UTP => (R)-5-phosphomevalonic acid + H+ + UDP in the cytoplasm. mevalonate kinase (UTP) (EC 2.7.1.36), encoded by YMR208W [Komagataella_pastoris@Seq_3827].
- acetyl-CoA + L-homoserine => CoA + O-acetyl-L-homoserine in the cytoplasm. homoserine O-trans-acetylase (EC 2.3.1.31), encoded by YNL277W [Komagataella_pastoris@Seq_1059]. PMID 16232856.
- methanethiol + O-acetyl-L-homoserine => acetate + H+ + L-methionine in the cytoplasm. O-acetylhomoserine (thiol)-lyase (EC 2.5.1.47, 2.5.1.49), encoded by YLR303W [Komagataella_pastoris@Seq_2389]. PMID 15042590.
- hydrogen sulfide + O-acetyl-L-homoserine => acetate + H+ + L-homocysteine in the cytoplasm. O-acetylhomoserine (thiol)-lyase (EC 2.5.1.47, 2.5.1.49), encoded by YLR303W [Komagataella_pastoris@Seq_2389]. PMID 15042590.
- (2S)-2-isopropyl-3-oxosuccinate + H+ => 4-methyl-2-oxopentanoate + CO2 in the mitochondrion. 2-oxo-4-methyl-3-carboxypentanoate decarboxylation (EC 2.6.1.42), encoded by YHR208W [Komagataella_pastoris@Seq_238].
- 2-oxoglutarate + L-leucine <=> 4-methyl-2-oxopentanoate + L-glutamate in the mitochondrion. leucine transaminase (EC 2.6.1.42), encoded by YHR208W [Komagataella_pastoris@Seq_238]. PMID 8798704.
- 2-acetamido-5-oxopentanoate + L-glutamate => 2-oxoglutarate + N(2)-acetyl-L-ornithine in the mitochondrion. acteylornithine transaminase (EC 2.6.1.11), encoded by YOL140W [Komagataella_pastoris@Seq_4316].
- 2-oxoglutarate + L-isoleucine <=> (S)-3-methyl-2-oxopentanoate + L-glutamate in the mitochondrion. isoleucine transaminase (EC 2.6.1.42), encoded by YHR208W [Komagataella_pastoris@Seq_238]. PMID 8798704.
- L-glutamate + oxaloacetate => 2-oxoglutarate + L-aspartate in the mitochondrion. aspartate transaminase (EC 2.6.1.1), encoded by YKL106W [Komagataella_pastoris@Seq_120]. PMID 1482685.
- 2-oxoglutarate + erythro-4-hydroxy-L-glutamic acid => 4-hydroxy-2-oxoglutarate + L-glutamate in the mitochondrion. L-erythro-4-hydroxyglutamate:2-oxoglutarate aminotransferase (EC 2.6.1.1), encoded by YKL106W [Komagataella_pastoris@Seq_120].
- acetyl-CoA + L-glutamate <=> CoA + H+ + N-acetyl-L-glutamate in the mitochondrion. N-acteylglutamate synthase (EC 2.3.1.1, 2.3.1.35), encoded by YJL071W [Komagataella_pastoris@Seq_1532] or YMR062C [Komagataella_pastoris@Seq_869].
- ATP + N-acetyl-L-glutamate => ADP + N-acetyl-L-gamma-glutamyl phosphate in the mitochondrion. acetylglutamate kinase (EC 1.2.1.38, 2.7.2.8), encoded by YER069W [Komagataella_pastoris@Seq_3256].
- H+ + N-acetyl-L-gamma-glutamyl phosphate + NADPH => 2-acetamido-5-oxopentanoate + NADP(+) + phosphate in the mitochondrion. N-acetyl-g-glutamyl-phosphate reductase (EC 1.2.1.38, 2.7.2.8), encoded by YER069W [Komagataella_pastoris@Seq_3256].
- acetaldehyde + H2O + NADP(+) => acetate + 2 H+ + NADPH in the mitochondrion. aldehyde dehydrogenase (acetylaldehyde, NADP) (EC 1.2.1.5), encoded by YER073W [Komagataella_pastoris@Seq_1070] or YER073W [Komagataella_pastoris@Seq_2821] or YER073W [Komagataella_pastoris@Seq_3390]. PMID 15256563.